GCF_022693475.1 (pascalaldo/bigg_models_data): Cell Envelope Biosynthesis, Cellulose Metabolism
Organism: an organism or community that the file does not name
3 reactions.
The model file names no subsystems; reactions are grouped by the subsystem or pathway that their identifiers have in BiGG, VMH, KEGG or MetaCyc, so a group may be only a fragment of its pathway.

1. Cellulose synthase  UDP forming (CELLS)
   H2O [cytosol] + 4 UDPglucose [cytosol] => Cellulose (n=4 repeating units) [periplasm] + 4 H+ [cytosol] + 4 UDP [cytosol]

2. Endo 1 4 D glucanase cellolose (CELASEpp)
   Cellulose (n=4 repeating units) + H2O => 2 Cellobiose  (periplasm)

3. Beta glucosidase  periplasmic (BGLApp)
   Cellobiose + H2O => 2 D-Glucose  (periplasm)